Bradyrhizobium_sp__Leaf396_SEED_model (roschlec/phdproject): Streptomycin biosynthesis
Organism: Bradyrhizobium sp. Leaf396
7 reactions and 9 genes.
The model file names no subsystems; reactions are grouped by the subsystem or pathway that their identifiers have in BiGG, VMH, KEGG or MetaCyc, so a group may be only a fragment of its pathway.

reaction | equation | compartment | EC | gene rule | PMID
rxn01675_c0: dTTP:alpha-D-glucose-1-phosphate thymidylyltransferase | Glucose-1-phosphate + TTP ⇌ PPi + dTDPglucose | cytosol_0 | 2.7.7.24 | fig|1736363.4.peg.3645 | -
rxn01997_c0: dTDPglucose 4,6-hydro-lyase | dTDPglucose → H2O + dTDP-4-oxo-6-deoxy-D-glucose | cytosol_0 | 4.2.1.46 | fig|1736363.4.peg.3656 | -
rxn02000_c0: dTDP-4-dehydro-6-deoxy-D-glucose 3,5-epimerase | dTDP-4-oxo-6-deoxy-D-glucose → dTDP-4-oxo-L-rhamnose | cytosol_0 | 5.1.3.13 | unknown gene | -
rxn02003_c0: dTDP-6-deoxy-L-mannose:NADP+ 4-oxidoreductase | H+ + dTDP-4-oxo-L-rhamnose + NADPH → NADP + dTDP-rhamnose | cytosol_0 | 1.1.1.133 | unknown gene | -
rxn00883_c0: 1D myo Inositol 3 phosphate phosphohydrolase | H2O + Inositol 3-phosphate → Phosphate + L-Inositol | cytosol_0 | 3.1.3.25 | fig|1736363.4.peg.4584 | -
rxn00879_c0: myo-Inositol:NAD+ 2-oxidoreductase | NAD + L-Inositol ⇌ NADH + H+ + 2-Inosose | cytosol_0 | 1.1.1.18 | fig|1736363.4.peg.4605 or fig|1736363.4.peg.6900 or fig|1736363.4.peg.5616 or fig|1736363.4.peg.5617 or fig|1736363.4.peg.6107 | -
rxn00216_c0: ATP:D-glucose 6-phosphotransferase | ATP + D-Glucose ⇌ ADP + H+ + D-glucose-6-phosphate | cytosol_0 | 2.7.1.1, 2.7.1.2 | fig|1736363.4.peg.2621 | -

Genes: fig|1736363.4.peg.3656, fig|1736363.4.peg.4605, fig|1736363.4.peg.6900, fig|1736363.4.peg.5616, fig|1736363.4.peg.5617, fig|1736363.4.peg.6107, fig|1736363.4.peg.3645, fig|1736363.4.peg.4584, fig|1736363.4.peg.2621